Cardiolipin Biosynthesis CL(i-12:0/a-25:0/i-18:0/i-17:0)[rac] (SMP0426980)

Organism: Mus musculus
Category: Metabolite Pathway / Metabolic

Summary:
Cardiolipin (CL) is an important component of the inner mitochondrial membrane where it constitutes about 20% of the total lipid composition. It is essential for the optimal function of numerous enzymes that are involved in mitochondrial energy metabolism (Wikipedia). Cardiolipin biosynthesis occurs mainly in the mitochondria, but there also exists an alternative synthesis route for CDP-diacylglycerol that takes place in the endoplasmic reticulum. This second route may supplement this pathway. All membrane-localized enzymes are coloured dark green in the image. First, dihydroxyacetone phosphate (or glycerone phosphate) from glycolysis is used by the cytosolic enzyme glycerol-3-phosphate dehydrogenase [NAD(+)] to synthesize sn-glycerol 3-phosphate. Second, the mitochondrial outer membrane enzyme glycerol-3-phosphate acyltransferase esterifies an acyl-group to the sn-1 position of sn-glycerol 3-phosphate to form 1-acyl-sn-glycerol 3-phosphate (lysophosphatidic acid or LPA). Third, the enzyme 1-acyl-sn-glycerol-3-phosphate acyltransferase converts LPA into phosphatidic acid (PA or 1,2-diacyl-sn-glycerol 3-phosphate) by esterifying an acyl-group to the sn-2 position of the glycerol backbone. PA is then transferred to the inner mitochondrial membrane to continue cardiolipin synthesis. Fourth, magnesium-dependent phosphatidate cytidylyltransferase catalyzes the conversion of PA into CDP-diacylglycerol. Fifth, CDP-diacylglycerol--glycerol-3-phosphate 3-phosphatidyltransferase synthesizes phosphatidylglycerophosphate (PGP). Sixth, phosphatidylglycerophosphatase and protein-tyrosine phosphatase dephosphorylates PGP to form phosphatidylglycerol (PG). Last, cardiolipin synthase catalyzes the synthesis of cardiolipin by transferring a phosphatidyl group from a second CDP-diacylglycerol to PG. It requires a divalent metal cation cofactor.

References:
PMID 3027100, PMID 3755721, PMID 3015943, PMID 1721057, PMID 16682971, PMID 16141072